# Cardiolipin Biosynthesis CL(18:4(6Z,9Z,12Z,15Z)/18:2(9Z,12Z)/18:1(9Z)/16:0) (SMP0660467)

Organism: Rattus norvegicus
Category: Metabolite Pathway / Metabolic
Propagated by homology from SMP0219883

## Summary
Cardiolipin (CL) is an important component of the inner mitochondrial membrane where it constitutes about 20% of the total lipid composition. It is essential for the optimal function of numerous enzymes that are involved in mitochondrial energy metabolism (Wikipedia). Cardiolipin biosynthesis occurs mainly in the mitochondria, but there also exists an alternative synthesis route for CDP-diacylglycerol that takes place in the endoplasmic reticulum. This second route may supplement this pathway. All membrane-localized enzymes are coloured dark green in the image. First, dihydroxyacetone phosphate (or glycerone phosphate) from glycolysis is used by the cytosolic enzyme glycerol-3-phosphate dehydrogenase [NAD(+)] to synthesize sn-glycerol 3-phosphate. Second, the mitochondrial outer membrane enzyme glycerol-3-phosphate acyltransferase esterifies an acyl-group to the sn-1 position of sn-glycerol 3-phosphate to form 1-acyl-sn-glycerol 3-phosphate (lysophosphatidic acid or LPA). Third, the enzyme 1-acyl-sn-glycerol-3-phosphate acyltransferase converts LPA into phosphatidic acid (PA or 1,2-diacyl-sn-glycerol 3-phosphate) by esterifying an acyl-group to the sn-2 position of the glycerol backbone. PA is then transferred to the inner mitochondrial membrane to continue cardiolipin synthesis. Fourth, magnesium-dependent phosphatidate cytidylyltransferase catalyzes the conversion of PA into CDP-diacylglycerol. Fifth, CDP-diacylglycerol--glycerol-3-phosphate 3-phosphatidyltransferase synthesizes phosphatidylglycerophosphate (PGP). Sixth, phosphatidylglycerophosphatase and protein-tyrosine phosphatase dephosphorylates PGP to form phosphatidylglycerol (PG). Last, cardiolipin synthase catalyzes the synthesis of cardiolipin by transferring a phosphatidyl group from a second CDP-diacylglycerol to PG. It requires a divalent metal cation cofactor.

## References
PMID 15057822, PMID 22673903, PMID 15489334, PMID 15632090